Pathway: Fluorobenzoate degradation - Granulicella sp. 5B5
KEGG pathway grb00364
Organism: Granulicella sp. 5B5 (Prokaryotes > Bacteria > Acidobacteriota > Granulicella)
Genes are placed on KEGG's reference pathway by orthology. The organism may not use every step.
Only part of this genome's gene assignments is listed here.
Class: Metabolism > Xenobiotics biodegradation and metabolism

## Reactions
  5-Fluoromuconolactone => 2-Maleylacetate. 5-Fluoromuconolactone + H2O <=> 2-Maleylacetate + Hydrofluoric acid (R08120, EC 3.1.1.45). Catalysed by carboxymethylenebutenolidase: GOB94_00465, GOB94_16470.
  4-Fluoromuconolactone => 2-Maleylacetate. 4-Fluoromuconolactone + H2O <=> 2-Maleylacetate + Hydrofluoric acid (R08121, EC 3.1.1.45). Catalysed by carboxymethylenebutenolidase: GOB94_00465, GOB94_16470.
